Path2Models BMID000000142259: Phenylalanine metabolism
Organism: Edwardsiella tarda C07-087
7 reactions and 6 genes.
The model assigns no subsystems; reactions are grouped by the KEGG pathway of their KEGG reaction, so a group may be only a fragment of its pathway. Arrows are two-way because the pipeline did not curate directions.

- 2-oxoglutarate + L-phenylalanine ⇌ keto-phenylpyruvate + L-glutamate in the intracellular. L-Phenylalanine:2-oxoglutarate aminotransferase (EC 2.6.1.1, 2.6.1.24, 2.6.1.42, 2.6.1.5, 2.6.1.57, 2.6.1.58, 2.6.1.60, 2.6.1.7, 2.6.1.9), encoded by ETAC_15175 or ETAC_01990 or ETAC_10760. KEGG R00694.
- H2O + D-phenylalanine zwitterion + an oxidized electron acceptor ⇌ NH4(+) + keto-phenylpyruvate + AH2 in the intracellular. D-phenylalanine:acceptor oxidoreductase (deaminating) (EC 1.4.99.1), encoded by ETAC_06930. KEGG R01374.
- H2O + NAD(+) + L-phenylalanine ⇌ H(+) + NADH(2-) + NH4(+) + keto-phenylpyruvate in the intracellular. L-phenylalanine:NAD+ oxidoreductase (deaminating) (EC 1.4.1.20, 1.4.1.9), encoded by ETAC_01990 or ETAC_10760 or ETAC_15175. KEGG R00688.
- H(+) + NADH(2-) + acetyl-CoA(4-) ⇌ CoA + acetaldehyde + NAD(+) in the intracellular. acetaldehyde:NAD+ oxidoreductase (CoA-acetylating) (EC 1.2.1.10), encoded by ETAC_07080. KEGG R00228.
- H2O + dioxygen + L-phenylalanine ⇌ NH4(+) + keto-phenylpyruvate + hydrogen peroxide in the intracellular. L-Phenylalanine:oxygen oxidoreductase (deaminating) (EC 1.4.3.2), encoded by ETAC_01990 or ETAC_10760 or ETAC_15175. KEGG R00689.
- pyruvate + L-phenylalanine ⇌ keto-phenylpyruvate + L-alanine zwitterion in the intracellular. L-phenylalanine:pyruvate aminotransferase (EC 2.6.1.58), encoded by ETAC_01990 or ETAC_10760 or ETAC_15175. KEGG R00692.
- dioxygen + L-phenylalanine ⇌ CO(2) + 2-phenylacetamide in the intracellular. L-Phenylalanine:oxygen 2-oxidoreductase (decarboxylating) (EC 1.11.1.21, 1.11.1.7), encoded by ETAC_04265. KEGG R00698.

Genes: ETAC_15175, ETAC_01990, ETAC_10760, ETAC_06930, ETAC_04265, ETAC_07080